De Novo Triacylglycerol Biosynthesis TG(a-21:0/12:0/14:0) (SMP0110369, PW111412)

Organism: Bos taurus
Category: Metabolic

Summary
A triglyceride (TG, triacylglycerol, TAG, or triacylglyceride) is an ester derived from glycerol and three fatty acids. Triglycerides are the main constituents of body fat in humans and other animals, as well as vegetable fat. They are also present in the blood to enable the bidirectional transference of adipose fat and blood glucose from the liver, and are a major component of human skin oils (Wikipedia). De novo biosynthesis of triglycerides is also known as the phosphatidic acid pathway, and it is mainly associated with the liver and adipose tissue. All membrane-localized enzymes are coloured dark green in the image. First, dihydroxyacetone phosphate (or glycerone phosphate) from glycolysis is used by the cytosolic enzyme glycerol-3-phosphate dehydrogenase [NAD(+)] to synthesize sn-glycerol 3-phosphate. Second, the mitochondrial outer membrane enzyme glycerol-3-phosphate acyltransferase esterifies an acyl-group to the sn-1 position of sn-glycerol 3-phosphate to form 1-acyl-sn-glycerol 3-phosphate (lysophosphatidic acid or LPA). The next three steps are localized to the endoplasmic reticulum membrane. The enzyme 1-acyl-sn-glycerol-3-phosphate acyltransferase converts LPA into phosphatidic acid (1,2-diacyl-sn-glycerol 3-phosphate) by esterifying an acyl-group to the sn-2 position of the glycerol backbone. Next, magnesium-dependent phosphatidate phosphatase catalyzes the conversion of phosphatidic acid into diacylglycerol. Last, the enzyme diacylglycerol O-acyltransferase synthesizes triacylglycerol from diacylglycerol and a fatty acyl-CoA.

Proteins
Glycerol-3-phosphate dehydrogenase [NAD(+)], cytoplasmic (GPD1, Q5EA88); Dihydroxyacetone phosphate acyltransferase (GNPAT, A4IF87); Lipin 1 (LPIN1, E1BPE8); Diacylglycerol O-acyltransferase 1 (DGAT1, Q8MK44); 1-acyl-sn-glycerol-3-phosphate acyltransferase alpha (AGPAT1, Q95JH2)

Metabolites
Anteisoheneicosanoyl-CoA; Coenzyme A; DG(a-21:0/12:0/0:0); Dihydroxyacetone phosphate; Glycerol 3-phosphate; Hydrogen Ion; LPA(a-21:0/0:0); Lauroyl-CoA; NAD; NADH; PA(a-21:0/12:0); Phosphate; TG(a-21:0/12:0/14:0); Tetradecanoyl-CoA; Water

Reactions and transport
1. NADH + Dihydroxyacetone phosphate + Hydrogen Ion => NAD + Glycerol 3-phosphate; enzyme: Glycerol-3-phosphate dehydrogenase [NAD(+)], cytoplasmic (GPD1)
2. Anteisoheneicosanoyl-CoA + Glycerol 3-phosphate => Coenzyme A + LPA(a-21:0/0:0); enzyme: Dihydroxyacetone phosphate acyltransferase (GNPAT)
3. Transport: LPA(a-21:0/0:0) [Mitochondrial Outer Membrane] => LPA(a-21:0/0:0) [Endoplasmic Reticulum Membrane]
4. Lauroyl-CoA + LPA(a-21:0/0:0) => Coenzyme A + PA(a-21:0/12:0); enzyme: 1-acyl-sn-glycerol-3-phosphate acyltransferase alpha (AGPAT1)
5. PA(a-21:0/12:0) + Water => DG(a-21:0/12:0/0:0) + Phosphate; enzyme: Lipin 1 (LPIN1)
6. DG(a-21:0/12:0/0:0) + Tetradecanoyl-CoA => TG(a-21:0/12:0/14:0) + Coenzyme A; enzyme: Diacylglycerol O-acyltransferase 1 (DGAT1)

Linked pathways
Glycolysis via Dihydroxyacetone phosphate